Path2Models BMID000000142297: Fluorobenzoate degradation
Organism: Arthrobacter sp. Rue61a
2 reactions and 1 gene.
The model assigns no subsystems; reactions are grouped by the KEGG pathway of their KEGG reaction, so a group may be only a fragment of its pathway. Arrows are two-way because the pipeline did not curate directions.

1. 4-fluoromuconolactone lactonohydrolase, EC 3.1.1.45
   H2O + 4-Fluoromuconolactone <-> 2 H(+) + maleylacetate + fluoride  (intracellular)
   Genes: ARUE_c24820

2. 5-fluoromuconolactone lactonohydrolase, EC 3.1.1.45
   H2O + 5-Fluoromuconolactone <-> 2 H(+) + maleylacetate + fluoride  (intracellular)
   Genes: ARUE_c24820